Aminobenzoate degradation in Parasutterella excrementihominis YIT 11859
Subsystem of 762966.3 (emmamglass/ProbioticsAndWomensHealth), a genome-scale metabolic model of Parasutterella excrementihominis YIT 11859. It holds 4 reactions and 6 genes.
The model file names no subsystems; reactions are grouped by the subsystem or pathway that their identifiers have in BiGG, VMH, KEGG or MetaCyc, so a group may be only a fragment of its pathway.
Gene identifiers with a prefix, such as pstg:E8M01_18255, appear to be sequence matches in KEGG and can belong to other species.

1. vanillin:NAD oxidoreductase, EC 1.2.1.67
   Vanillin + H2O + NAD ⇌ Vanillate + NADH + 2 H+  (cytosol)
   Genes: pstg:E8M01_18255

2. Acylamide aminohydrolase, EC 3.5.1.4
   Benzamide + H2O → NH3 + Benzoate  (cytosol)
   Genes: bbay:A4V04_08635 or lagg:B0E33_10030

3. Nitrile aminohydrolase, EC 3.5.5.1
   Cyanobenzene + 2 H2O ⇌ NH3 + Benzoate  (cytosol)
   Genes: ges:VT84_22790 or dar:Daro_3329

4. Benzoyl phosphate phosphohydrolase, EC 3.6.1.7
   Benzoyl phosphate + H2O → Phosphate + H+ + Benzoate  (cytosol)
   Genes: pecq:AD017_30410